Salinibacter ruber DSM 13855 (ModelSEED/ProjectNotebooks): Glycolysis / Gluconeogenesis
Organism: Salinibacter ruber DSM 13855
17 reactions and 26 genes.
The model file names no subsystems; reactions are grouped by the subsystem or pathway that their identifiers have in BiGG, VMH, KEGG or MetaCyc, so a group may be only a fragment of its pathway.

1. D-Glyceraldehyde-3-phosphate:NAD+ oxidoreductase(phosphorylating), EC 1.2.1.12, 1.2.1.59
   Glyceraldehyde3-phosphate + Phosphate + NAD ⇌ 1,3-Bisphospho-D-glycerate + NADH  (cytosol)
   Genes: peg_1120

2. ATP:3-phospho-D-glycerate 1-phosphotransferase, EC 2.7.2.3
   3-Phosphoglycerate + ATP + H+ ⇌ 1,3-Bisphospho-D-glycerate + ADP  (cytosol)
   Genes: peg_1119

3. Ethanol:NAD+ oxidoreductase, EC 1.1.1.1, 1.1.1.71
   NAD + Ethanol ⇌ NADH + Acetaldehyde + H+  (cytosol)
   Genes: peg_1425 or peg_659 or peg_2184 or peg_1291

4. Acetaldehyde:NAD+ oxidoreductase, EC 1.2.1.3, 1.2.1.5
   H2O + Acetaldehyde + NAD → Acetate + NADH + 2 H+  (cytosol)
   Genes: peg_1374 or peg_1686 or peg_1149 or peg_1148

5. Acetate:CoA ligase (AMP-forming), EC 6.2.1.1
   CoA + Acetate + ATP + H+ ⇌ Acetyl-CoA + AMP + PPi  (cytosol)
   Genes: peg_1592 or peg_1720

6. acetyl-CoA:enzyme N6-(dihydrolipoyl)lysine S-acetyltransferase, EC 2.3.1.12
   Dihydrolipoamide + Acetyl-CoA ⇌ CoA + S-Acetyldihydrolipoamide  (cytosol)
   Genes: peg_1864

7. 2-(alpha-Hydroxyethyl)thiamine diphosphate:lipoamide, EC 1.2.4.1
   2-Hydroxyethyl-ThPP + Lipoamide ⇌ S-Acetyldihydrolipoamide + TPP  (cytosol)
   Genes: peg_1866 and peg_1865

8. pyruvate:thiamin diphosphate acetaldehydetransferase, EC 1.2.4.1, 2.2.1.6, 4.1.1.1
   Pyruvate + H+ + TPP → 2-Hydroxyethyl-ThPP + CO2  (cytosol)
   Genes: peg_2027 or peg_1866 or peg_1865 or peg_2028

9. D-Glyceraldehyde-3-phosphate ketol-isomerase, EC 5.3.1.1
   Glyceraldehyde3-phosphate ⇌ Glycerone-phosphate  (cytosol)
   Genes: peg_1800

10. 2-Phospho-D-glycerate hydro-lyase, EC 4.2.1.11
   2-Phospho-D-glycerate ⇌ H2O + Phosphoenolpyruvate  (cytosol)
   Genes: peg_729

11. ATP:pyruvate O2-phosphotransferase, EC 2.7.1.40
   Pyruvate + ATP ⇌ ADP + Phosphoenolpyruvate  (cytosol)
   Genes: peg_961

12. alpha-D-Glucose 6-phosphate ketol-isomerase, EC 5.1.3.15, 5.3.1.9
   D-glucose-6-phosphate ⇌ beta-D-Glucose 6-phosphate  (cytosol)
   Genes: peg_72

13. beta-D-Glucose 6-phosphate ketol-isomerase, EC 5.3.1.9
   beta-D-Glucose 6-phosphate ⇌ D-fructose-6-phosphate  (cytosol)
   Genes: peg_72

14. ATP:D-glucose 6-phosphotransferase, EC 2.7.1.1, 2.7.1.2
   beta-D-Glucose + ATP ⇌ ADP + beta-D-Glucose 6-phosphate  (cytosol)
   Genes: peg_727

15. 2-Phospho-D-glycerate 2,3-phosphomutase, EC 5.4.2.1, 5.4.2.11, 5.4.2.12
   2-Phospho-D-glycerate ⇌ 3-Phosphoglycerate  (cytosol)
   Genes: peg_2227

16. (S)-Lactate:NAD+ oxidoreductase, EC 1.1.1.27
   L-Lactate + NAD ⇌ NADH + Pyruvate + H+  (cytosol)
   Genes: peg_630

17. ATP:oxaloacetate carboxy-lyase (transphosphorylating), EC 4.1.1.49
   Oxaloacetate + ATP + H+ → ADP + CO2 + Phosphoenolpyruvate  (cytosol)
   Genes: peg_2245 or peg_1734